Porphyrin and chlorophyll metabolism in Yarrowia lipolytica
Subsystem of v4.1.2 (Halion1/dFBA-Y.lipo), a genome-scale metabolic model of Yarrowia lipolytica. It holds 14 reactions and 13 genes.

- H+ + L-glycine + succinyl-CoA => 5-aminolevulinate + CO2 + CoA in the mitochondrion. 5-aminolevulinate synthase (EC 2.3.1.37), encoded by YALI0C06083g. KEGG R00830. Reaction included due to orthology and bidirectional BLAST with S. cerevisiae gene, added by getModelFromHomology
- ATP + L-glutamate + tRNA(Glu) => AMP + diphosphate + Glu-tRNA(Glu) in the cytoplasm. glutamyl-tRNA synthetase (EC 6.1.1.17), encoded by YALI0E28468g. KEGG R05578. Reaction included due to orthology and bidirectional BLAST with S. cerevisiae gene, added by getModelFromHomology
- ATP + L-glutamate + tRNA(Glu), mitchondrial => AMP + diphosphate + Glu-tRNA(Glu) in the mitochondrion. glutamyl-tRNA synthetase (EC 6.1.1.17), encoded by YALI0E17919g. PMID 7607232. KEGG R05578. Reaction included due to orthology and bidirectional BLAST with S. cerevisiae gene, added by getModelFromHomology
- 2 5-aminolevulinate => H+ + 2 H2O + porphobilinogen in the cytoplasm. porphobilinogen synthase (EC 4.2.1.24), encoded by YALI0F20790g. KEGG R00036. Reaction included due to orthology and bidirectional BLAST with S. cerevisiae gene, added by getModelFromHomology
- H2O + 4 porphobilinogen => 4 ammonium + preuroporphyrinogen in the cytoplasm. hydroxymethylbilane synthase (EC 2.5.1.61), encoded by YALI0F26609g. Reaction included due to orthology and bidirectional BLAST with S. cerevisiae gene, added by getModelFromHomology
- preuroporphyrinogen => H2O + uroporphyrinogen III in the cytoplasm. uroporphyrinogen-III synthase (EC 4.2.1.75), encoded by YALI0F09449g. KEGG R03165. Reaction included due to orthology with S. cerevisiae gene, added by getModelFromHomology
- 4 H+ + uroporphyrinogen III => 4 CO2 + coproporphyrinogen III in the cytoplasm. uroporphyrinogen decarboxylase (uroporphyrinogen III) (EC 4.1.1.37), encoded by YALI0C01716g. KEGG R03197. Reaction included due to orthology and bidirectional BLAST with S. cerevisiae gene, added by getModelFromHomology
- coproporphyrinogen III + 2 H+ + oxygen => 2 CO2 + 2 H2O + protoporphyrinogen in the cytoplasm. coproporphyrinogen oxidase (O2 required) (EC 1.3.3.3), encoded by YALI0E29975g. KEGG R03220. Reaction included due to orthology and bidirectional BLAST with S. cerevisiae gene, added by getModelFromHomology
- 2 S-adenosyl-L-methionine + uroporphyrinogen III => H+ + precorrin-2 + 2 S-adenosyl-L-homocysteine in the cytoplasm. uroporphyrinogen methyltransferase (EC 2.1.1.107), encoded by YALI0A01133g. KEGG R03194. Reaction included due to orthology and bidirectional BLAST with S. cerevisiae gene, added by getModelFromHomology
- NAD + precorrin-2 => H+ + NADH + sirohydrochlorin in the cytoplasm. sirohydrochlorin dehydrogenase (EC 1.3.1.76, 4.99.1.4), encoded by YALI0E11385g. PMID 11980703. Reaction included due to orthology with S. cerevisiae gene, added by getModelFromHomology
- iron + sirohydrochlorin => 3 H+ + siroheme in the cytoplasm. sirohydrochlorin ferrochetalase (EC 1.3.1.76, 4.99.1.4), encoded by YALI0E11385g. PMID 11980703. KEGG R02864. Reaction included due to orthology with S. cerevisiae gene, added by getModelFromHomology
- 3 oxygen + 2 protoporphyrinogen => 6 H2O + 2 protoporphyrin in the mitochondrion. protoporphyrinogen oxidase (EC 1.3.3.4), encoded by YALI0D23331g. KEGG R03222. Reaction included due to orthology with S. cerevisiae gene, added by getModelFromHomology
- iron + protoporphyrin => ferroheme b + 2 H+ in the mitochondrion. ferrochelatase (EC 4.99.1.1), encoded by YALI0F19470g. KEGG R00310. Reaction included due to orthology and bidirectional BLAST with S. cerevisiae gene, added by getModelFromHomology
- farnesyl diphosphate + ferroheme b + H2O => diphosphate + heme o in the mitochondrion. Heme O synthase (EC 2.5.1.-), encoded by YALI0F23727g. PMID 11788607. KEGG R07411. Reaction included due to orthology and bidirectional BLAST with S. cerevisiae gene, added by getModelFromHomology